A KEGG organism pathway
Organism: Pseudomonas savastanoi pv. savastanoi (Prokaryotes > Bacteria > other Gammaproteobacteria > Pseudomonas)
Projected from a reference pathway through KEGG orthologs, so not all of it need apply to this organism.
Only part of this genome's gene assignments is listed here.

## Reactions
GTP => 2,5-Diamino-6-(5-phospho-D-ribosylamino)pyrimidin-4(3H)-one. GTP + 4 H2O <=> Formate + 2,5-Diamino-6-(5-phospho-D-ribosylamino)pyrimidin-4(3H)-one + 2 Orthophosphate (R00425, EC 3.5.4.25). Catalysed by 3,4-dihydroxy 2-butanone 4-phosphate synthase / GTP cyclohydrolase II: PSA3335_24385.
5-Amino-6-(5'-phospho-D-ribitylamino)uracil => 5-Amino-6-(1-D-ribitylamino)uracil. 5-Amino-6-(5'-phospho-D-ribitylamino)uracil + H2O <=> 5-Amino-6-(1-D-ribitylamino)uracil + Orthophosphate (R07280, EC 3.1.3.104). Catalysed by FMN hydrolase / 5-amino-6-(5-phospho-D-ribitylamino)uracil phosphatase: PSA3335_27095.
D-Ribulose 5-phosphate => L-3,4-Dihydroxybutan-2-one 4-phosphate. D-Ribulose 5-phosphate <=> L-3,4-Dihydroxybutan-2-one 4-phosphate + Formate (R07281, EC 4.1.99.12). Catalysed by 3,4-dihydroxy 2-butanone 4-phosphate synthase / GTP cyclohydrolase II: PSA3335_24385.
FMN => Riboflavin. FMN + H2O <=> Riboflavin + Orthophosphate (R00548, EC 3.1.3.102). Catalysed by FMN hydrolase / 5-amino-6-(5-phospho-D-ribitylamino)uracil phosphatase: PSA3335_27095.
Dimethylallyl diphosphate => Dimethylallyl phosphate. Dimethylallyl diphosphate + H2O <=> Dimethylallyl phosphate + Orthophosphate (R12896, EC 3.6.1.-). Catalysed by ADP-ribose diphosphatase: nudF (PSA3335_24530).

This pathway is Riboflavin metabolism - Pseudomonas savastanoi pv. savastanoi.
KEGG pathway psav00740
Class: Metabolism > Metabolism of cofactors and vitamins

## Modules complete in this genome
Riboflavin biosynthesis, plants and bacteria, GTP => riboflavin/FMN/FAD (M00125)
